UMP biosynthesis I in an organism or community that the file does not name
Subsystem of GCA_900537995.1 (dienerlab/2026_strain_course), a genome-scale metabolic model of an organism or community that the file does not name. It holds 8 reactions and 6 genes.

- H2O + 2 ATP + L-Glutamine + H2CO3 => Phosphate + 2 H+ + 2 ADP + L-Glutamate + Carbamoylphosphate in the cytosol. hydrogen-carbonate:L-glutamine amido-ligase (ADP-forming, carbamate-phosphorylating) (EC 6.3.5.5), encoded by LR027880_1_609 and LR027880_1_610.
- Carbamoylphosphate + L-Aspartate <=> Phosphate + H+ + N-Carbamoyl-L-aspartate in the cytosol. Carbamoyl-phosphate:L-aspartate carbamoyltransferase (EC 2.1.3.2), encoded by LR027880_1_1370.
- H2O + S-Dihydroorotate <=> H+ + N-Carbamoyl-L-aspartate in the cytosol. (S)-Dihydroorotate amidohydrolase (EC 3.5.2.3), encoded by LR027880_1_3119.
- NH3 + 2 ATP + H2CO3 => Phosphate + 2 H+ + 2 ADP + Carbamoylphosphate in the cytosol. rxn07456 (EC 6.3.5.5), encoded by LR027880_1_609 and LR027880_1_610.
- S-Dihydroorotate + Ubiquinone-8 => Orotate + Ubiquinol-8 in the cytosol. (S)-dihydroorotate:quinone oxidoreductase (EC 1.3.98.1), no gene assigned.
- PRPP + Orotate => PPi + H+ + Orotidylic acid in the cytosol. Orotidine-5'-phosphate:diphosphate phospho-alpha-D-ribosyl-transferase (EC 2.4.2.10), encoded by LR027880_1_3146.
- H+ + Orotidylic acid => CO2 + UMP in the cytosol. orotidine-5'-phosphate carboxy-lyase (UMP-forming) (EC 4.1.1.23), encoded by LR027880_1_3556.
- PRPP + 5-FU => PPi + 5-Fluorouridine monophosphate in the cytosol. 5-fluorouridine monophosphate:diphosphate phospho-alpha-D-ribosyl-transferase (EC 2.4.2.10), encoded by LR027880_1_3146.